SRR9222409.asm1 (Gibbons-Lab/2021_microbiome_course_data): Glycerophospholipid metabolism
Organism: an organism or community that the file does not name
101 reactions and 13 genes.
The model file names no subsystems; reactions are grouped by the subsystem or pathway that their identifiers have in BiGG, VMH, KEGG or MetaCyc, so a group may be only a fragment of its pathway.

1. 2-acyl-glycerophospho-ethanolamine acyltransferase (n-C14:0) (2AGPEAT140)
   2-Acyl-sn-glycero-3-phosphoethanolamine (n-C14:0) + ATP + Tetradecanoate (n-C14:0) → AMP + Phosphatidylethanolamine (ditetradecanoyl, n-C14:0) + Diphosphate  (cytosol)
   Genes: k141_65_11 or k141_79_97

2. 2-acyl-glycerophospho-ethanolamine acyltransferase (n-C16:0) (2AGPEAT160), EC 2.3.1.40
   2-Acyl-sn-glycero-3-phosphoethanolamine (n-C16:0) + ATP + Hexadecanoate (n-C16:0) → AMP + Phosphatidylethanolamine (dihexadecanoyl, n-C16:0) + Diphosphate  (cytosol)
   Genes: k141_65_11 or k141_79_97

3. 2-acyl-glycerophospho-ethanolamine acyltransferase (n-C18:0) (2AGPEAT180), EC 2.3.1.40
   2-Acyl-sn-glycero-3-phosphoethanolamine (n-C18:0) + ATP + Octadecanoate (n-C18:0) → AMP + Phosphatidylethanolamine (dioctadecanoyl, n-C18:0) + Diphosphate  (cytosol)
   Genes: k141_65_11 or k141_79_97

4. 2-acyl-glycerophospho-ethanolamine acyltransferase (n-C18:1) (2AGPEAT181)
   2-Acyl-sn-glycero-3-phosphoethanolamine (n-C18:1) + ATP + Octadecenoate (n-C18:1) → AMP + Phosphatidylethanolamine (dioctadec-11-enoyl, n-C18:1) + Diphosphate  (cytosol)
   Genes: k141_65_11 or k141_79_97

5. 2-acyl-glycerophospho-glycerol acyltransferase (n-C14:0) (2AGPGAT140)
   2-Acyl-sn-glycero-3-phosphoglycerol (n-C14:0) + ATP + Tetradecanoate (n-C14:0) → AMP + Phosphatidylglycerol (ditetradecanoyl, n-C14:0) + Diphosphate  (cytosol)
   Genes: k141_65_11 or k141_79_97

6. 2-acyl-glycerophospho-glycerol acyltransferase (n-C16:0) (2AGPGAT160)
   2-Acyl-sn-glycero-3-phosphoglycerol (n-C16:0) + ATP + Hexadecanoate (n-C16:0) → AMP + Phosphatidylglycerol (dihexadecanoyl, n-C16:0) + Diphosphate  (cytosol)
   Genes: k141_65_11 or k141_79_97

7. Cardiolipin synthase (n-C16:0) (CLPNS160)
   2 Phosphatidylglycerol (dihexadecanoyl, n-C16:0) ⇌ Cardiolipin (tetrahexadecanoyl, n-C16:0) + Glycerol  (cytosol)
   Genes: k141_0_230

8. 2-acyl-glycerophospho-glycerol acyltransferase (n-C18:0) (2AGPGAT180)
   2-Acyl-sn-glycero-3-phosphoglycerol (n-C18:0) + ATP + Octadecanoate (n-C18:0) → AMP + Phosphatidylglycerol (dioctadecanoyl, n-C18:0) + Diphosphate  (cytosol)
   Genes: k141_65_11 or k141_79_97

9. 2-acyl-glycerophospho-glycerol acyltransferase (n-C18:1) (2AGPGAT181)
   2-Acyl-sn-glycero-3-phosphoglycerol (n-C18:1) + ATP + Octadecenoate (n-C18:1) → AMP + Phosphatidylglycerol (dioctadec-11-enoyl, n-C18:1) + Diphosphate  (cytosol)
   Genes: k141_65_11 or k141_79_97

10. Acyl-(acyl carrier protein):phosphate acyltransferase (C12:0) (ACPPAT120)
   Dodecanoyl-ACP (n-C12:0ACP) + H+ + Phosphate → Acyl carrier protein + Dodecanoly-phosphate (n-C12:0)  (cytosol)
   Genes: k141_112_48

11. Acylphosphatase (C12:0) (APH120)
   Dodecanoly-phosphate (n-C12:0) + H2O → Dodecanoate (n-C12:0) + 2 H+ + Phosphate  (cytosol)

12. 2-acyl-glycerophospho-ethanolamine acyltransferase (n-C12:0) (2AGPEAT120)
   2-Acyl-sn-glycero-3-phosphoethanolamine (n-C12:0) + ATP + Dodecanoate (n-C12:0) → AMP + Phosphatidylethanolamine (didodecanoyl, n-C12:0) + Diphosphate  (cytosol)
   Genes: k141_65_11 or k141_79_97

13. 2-acyl-glycerophospho-glycerol acyltransferase (n-C12:0) (2AGPGAT120)
   2-Acyl-sn-glycero-3-phosphoglycerol (n-C12:0) + ATP + Dodecanoate (n-C12:0) → AMP + Phosphatidylglycerol (didodecanoyl, n-C12:0) + Diphosphate  (cytosol)
   Genes: k141_65_11 or k141_79_97

14. Acyl-(acyl carrier protein):phosphate acyltransferase (C14:1) (ACPPAT141)
   H+ + Phosphate + Cis-tetradec-7-enoyl-[acyl-carrier protein] (n-C14:1) → Acyl carrier protein + Tetradecanoyl-phosphate (n-C14:1)  (cytosol)
   Genes: k141_112_48

15. Acylphosphatase (C14:1) (APH141)
   H2O + Tetradecanoyl-phosphate (n-C14:1) → 2 H+ + Phosphate + Tetradecenoate (n-C14:1)  (cytosol)

16. 2-acyl-glycerophospho-ethanolamine acyltransferase (n-C14:1) (2AGPEAT141)
   2-Acyl-sn-glycero-3-phosphoethanolamine (n-C14:1) + ATP + Tetradecenoate (n-C14:1) → AMP + Phosphatidylethanolamine (ditetradec-7-enoyl, n-C14:1) + Diphosphate  (cytosol)
   Genes: k141_65_11 or k141_79_97

17. 2-acyl-glycerophospho-glycerol acyltransferase (n-C14:1) (2AGPGAT141)
   2-Acyl-sn-glycero-3-phosphoglycerol (n-C14:1) + ATP + Tetradecenoate (n-C14:1) → AMP + Phosphatidylglycerol (ditetradec-7-enoyl, n-C14:1) + Diphosphate  (cytosol)
   Genes: k141_65_11 or k141_79_97

18. Acyl-(acyl carrier protein):phosphate acyltransferase (C16:1) (ACPPAT161)
   H+ + Cis-hexadec-9-enoyl-[acyl-carrier protein] (n-C16:1) + Phosphate → Acyl carrier protein + Hexadecanoyl-phosphate (n-C16:1)  (cytosol)
   Genes: k141_112_48

19. Acylphosphatase (C16:1) (APH161)
   H2O + Hexadecanoyl-phosphate (n-C16:1) → 2 H+ + Hexadecenoate (n-C16:1) + Phosphate  (cytosol)

20. 2-acyl-glycerophospho-ethanolamine acyltransferase (n-C16:1) (2AGPEAT161)
   2-Acyl-sn-glycero-3-phosphoethanolamine (n-C16:1) + ATP + Hexadecenoate (n-C16:1) → AMP + Phosphatidylethanolamine (dihexadec-9enoyl, n-C16:1) + Diphosphate  (cytosol)
   Genes: k141_65_11 or k141_79_97

21. 2-acyl-glycerophospho-glycerol acyltransferase (n-C16:1) (2AGPGAT161)
   2-Acyl-sn-glycero-3-phosphoglycerol (n-C16:1) + ATP + Hexadecenoate (n-C16:1) → AMP + Phosphatidylglycerol (dihexadec-9-enoyl, n-C16:1) + Diphosphate  (cytosol)
   Genes: k141_65_11 or k141_79_97

22. Diacylglycerol kinase (n-C12:0) (DAGK120)
   1,2-Diacyl-sn-glycerol (didodecanoyl, n-C12:0) + ATP → ADP + H+ + 1,2-didodecanoyl-sn-glycerol 3-phosphate  (cytosol)
   Genes: k141_42_33 or k141_83_295

23. CDP-diacylglycerol synthetase (n-C12:0) (DASYN120), EC 2.7.7.41
   CTP + H+ + 1,2-didodecanoyl-sn-glycerol 3-phosphate → CDP-1,2-didodecanoylglycerol + Diphosphate  (cytosol)
   Genes: k141_10_18 or k141_42_11

24. Phosphatidylglycerol synthase (n-C12:0) (PGSA120), EC 2.7.8.5
   CDP-1,2-didodecanoylglycerol + Glycerol 3-phosphate → CMP + H+ + Phosphatidylglycerophosphate (didodecanoyl, n-C12:0)  (cytosol)

25. Phosphatidylserine syntase (n-C12:0) (PSSA120), EC 2.7.8.8
   CDP-1,2-didodecanoylglycerol + L-Serine → CMP + H+ + Phosphatidylserine (didodecanoyl, n-C12:0)  (cytosol)
   Genes: k141_0_177

26. Phosphatidylserine decarboxylase (n-C12:0) (PSD120), EC 4.1.1.65
   H+ + Phosphatidylserine (didodecanoyl, n-C12:0) → CO2 + Phosphatidylethanolamine (didodecanoyl, n-C12:0)  (cytosol)
   Genes: k141_0_176

27. Diacylglycerol kinase (n-C14:0) (DAGK140)
   1,2-Diacyl-sn-glycerol (ditetradecanoyl, n-C14:0) + ATP → ADP + H+ + 1,2-ditetradecanoyl-sn-glycerol 3-phosphate  (cytosol)
   Genes: k141_42_33 or k141_83_295

28. CDP-diacylglycerol synthetase (n-C14:0) (DASYN140), EC 2.7.7.41
   CTP + H+ + 1,2-ditetradecanoyl-sn-glycerol 3-phosphate → CDP-1,2-ditetradecanoylglycerol + Diphosphate  (cytosol)
   Genes: k141_10_18 or k141_42_11

29. Phosphatidylglycerol synthase (n-C14:0) (PGSA140)
   CDP-1,2-ditetradecanoylglycerol + Glycerol 3-phosphate → CMP + H+ + Phosphatidylglycerophosphate (ditetradecanoyl, n-C14:0)  (cytosol)

30. Diacylglycerol kinase (n-C14:1) (DAGK141)
   1,2-Diacyl-sn-glycerol (ditetradec-7-enoyl, n-C14:1) + ATP → ADP + H+ + 1,2-ditetradec-7-enoyl-sn-glycerol 3-phosphate  (cytosol)
   Genes: k141_42_33 or k141_83_295

31. CDP-diacylglycerol synthetase (n-C14:1) (DASYN141), EC 2.7.7.41
   CTP + H+ + 1,2-ditetradec-7-enoyl-sn-glycerol 3-phosphate → CDP-1,2-ditetradec-7-enoylglycerol + Diphosphate  (cytosol)
   Genes: k141_42_11

32. Phosphatidylglycerol synthase (n-C14:1) (PGSA141)
   CDP-1,2-ditetradec-7-enoylglycerol + Glycerol 3-phosphate → CMP + H+ + Phosphatidylglycerophosphate (ditetradec-7-enoyl, n-C14:1)  (cytosol)

33. Diacylglycerol kinase (n-C16:0) (DAGK160), EC 2.7.1.107
   1,2-Diacyl-sn-glycerol (dihexadecanoyl, n-C16:0) + ATP → ADP + H+ + 1,2-dihexadecanoyl-sn-glycerol 3-phosphate  (cytosol)
   Genes: k141_42_33 or k141_83_295

34. CDP-diacylglycerol synthetase (n-C16:0) (DASYN160), EC 2.7.7.41
   CTP + H+ + 1,2-dihexadecanoyl-sn-glycerol 3-phosphate → CDP-1,2-dihexadecanoylglycerol + Diphosphate  (cytosol)
   Genes: k141_10_18 or k141_42_11

35. Phosphatidylglycerol synthase (n-C16:0) (PGSA160), EC 2.7.8.5
   CDP-1,2-dihexadecanoylglycerol + Glycerol 3-phosphate → CMP + H+ + Phosphatidylglycerophosphate (dihexadecanoyl, n-C16:0)  (cytosol)

36. Diacylglycerol kinase (n-C16:1) (DAGK161)
   1,2-Diacyl-sn-glycerol (dihexadec-9-enoyl, n-C16:1) + ATP → ADP + H+ + 1,2-dihexadec-9-enoyl-sn-glycerol 3-phosphate  (cytosol)
   Genes: k141_42_33 or k141_83_295

37. CDP-diacylglycerol synthetase (n-C16:1) (DASYN161), EC 2.7.7.41
   CTP + H+ + 1,2-dihexadec-9-enoyl-sn-glycerol 3-phosphate → CDP-1,2-dihexadec-9-enoylglycerol + Diphosphate  (cytosol)
   Genes: k141_10_18 or k141_42_11

38. Phosphatidylglycerol synthase (n-C16:1) (PGSA161), EC 2.7.8.5
   CDP-1,2-dihexadec-9-enoylglycerol + Glycerol 3-phosphate → CMP + H+ + Phosphatidylglycerophosphate (dihexadec-9-enoyl, n-C16:1)  (cytosol)

39. Phosphatidylserine syntase (n-C16:1) (PSSA161), EC 2.7.8.8
   CDP-1,2-dihexadec-9-enoylglycerol + L-Serine → CMP + H+ + Phosphatidylserine (dihexadec-9-enoyl, n-C16:1)  (cytosol)
   Genes: k141_0_177

40. Phosphatidylserine decarboxylase (n-C16:1) (PSD161), EC 4.1.1.65
   H+ + Phosphatidylserine (dihexadec-9-enoyl, n-C16:1) → CO2 + Phosphatidylethanolamine (dihexadec-9enoyl, n-C16:1)  (cytosol)
   Genes: k141_0_176

41. Diacylglycerol kinase (n-C18:0) (DAGK180)
   1,2-Diacyl-sn-glycerol (dioctadecanoyl, n-C18:0) + ATP → ADP + H+ + 1,2-dioctadecanoyl-sn-glycerol 3-phosphate  (cytosol)
   Genes: k141_42_33 or k141_83_295

42. CDP-diacylglycerol synthetase (n-C18:0) (DASYN180), EC 2.7.7.41
   CTP + H+ + 1,2-dioctadecanoyl-sn-glycerol 3-phosphate → CDP-1,2-dioctadecanoylglycerol + Diphosphate  (cytosol)
   Genes: k141_10_18 or k141_42_11

43. Phosphatidylglycerol synthase (n-C18:0) (PGSA180), EC 2.7.8.5
   CDP-1,2-dioctadecanoylglycerol + Glycerol 3-phosphate → CMP + H+ + Phosphatidylglycerophosphate (dioctadecanoyl, n-C18:0)  (cytosol)

44. Diacylglycerol kinase (n-C18:1) (DAGK181)
   1,2-Diacyl-sn-glycerol (dioctadec-11-enoyl, n-C18:1) + ATP → ADP + H+ + 1,2-dioctadec-11-enoyl-sn-glycerol 3-phosphate  (cytosol)
   Genes: k141_42_33 or k141_83_295

45. CDP-diacylglycerol synthetase (n-C18:1) (DASYN181), EC 2.7.7.41
   CTP + H+ + 1,2-dioctadec-11-enoyl-sn-glycerol 3-phosphate → CDP-1,2-dioctadec-11-enoylglycerol + Diphosphate  (cytosol)
   Genes: k141_10_18 or k141_42_11

46. Phosphatidylglycerol synthase (n-C18:1) (PGSA181), EC 2.7.8.5
   CDP-1,2-dioctadec-11-enoylglycerol + Glycerol 3-phosphate → CMP + H+ + Phosphatidylglycerophosphate (dioctadec-11-enoyl, n-C18:1)  (cytosol)

47. Lysophospholipase L2 (2-acylglycerophosphotidate, n-C14:1) (LPLIPAL2A141), EC 3.1.1.5
   2-tetradec-7-enoyl-sn-glycerol 3-phosphate + H2O → Glycerol 3-phosphate + 2 H+ + Tetradecenoate (n-C14:1)  (cytosol)

48. Glycerol-3-phosphate acyltransferase (C12:0) (G3PAT120), EC 2.3.1.15
   Dodecanoyl-ACP (n-C12:0ACP) + Glycerol 3-phosphate → 1-dodecanoyl-sn-glycerol 3-phosphate + Acyl carrier protein  (cytosol)
   Genes: k141_112_48

49. 1-tetradecanoyl-sn-glycerol 3-phosphate O-acyltransferase (n-C12:0) (AGPAT120), EC 2.3.1.51
   1-dodecanoyl-sn-glycerol 3-phosphate + Dodecanoyl-ACP (n-C12:0ACP) → Acyl carrier protein + 1,2-didodecanoyl-sn-glycerol 3-phosphate  (cytosol)
   Genes: k141_9_44

50. Glycerol-3-phosphate acyltransferase (C14:1) (G3PAT141), EC 2.3.1.15
   Glycerol 3-phosphate + Cis-tetradec-7-enoyl-[acyl-carrier protein] (n-C14:1) → 1-tetradec-7-enoyl-sn-glycerol 3-phosphate + Acyl carrier protein  (cytosol)
   Genes: k141_112_48

51. 1-tetradec-7-enoyl-sn-glycerol 3-phosphate O-acyltransferase (n-C14:1) (AGPAT141), EC 2.3.1.51
   1-tetradec-7-enoyl-sn-glycerol 3-phosphate + Cis-tetradec-7-enoyl-[acyl-carrier protein] (n-C14:1) → Acyl carrier protein + 1,2-ditetradec-7-enoyl-sn-glycerol 3-phosphate  (cytosol)
   Genes: k141_9_44

52. Glycerol-3-phosphate acyltransferase (C16:1) (G3PAT161), EC 2.3.1.15
   Glycerol 3-phosphate + Cis-hexadec-9-enoyl-[acyl-carrier protein] (n-C16:1) → 1-hexadec-9-enoyl-sn-glycerol 3-phosphate + Acyl carrier protein  (cytosol)
   Genes: k141_112_48

53. 1-hexadec-7-enoyl-sn-glycerol 3-phosphate O-acyltransferase (n-C16:1) (AGPAT161), EC 2.3.1.51
   1-hexadec-9-enoyl-sn-glycerol 3-phosphate + Cis-hexadec-9-enoyl-[acyl-carrier protein] (n-C16:1) → Acyl carrier protein + 1,2-dihexadec-9-enoyl-sn-glycerol 3-phosphate  (cytosol)
   Genes: k141_9_44

54. Glycerol 3 phosphate dehydrogenase  NAD (G3PD1ir), EC 1.1.1.8, 1.1.1.94
   Dihydroxyacetone phosphate + H+ + NADH ⇌ Glycerol 3-phosphate + NAD+  (cytosol)
   Genes: k141_23_90

55. Glycerol 3 phosphate dehydrogenase  menaquinone 7 (G3PD4)
   Glycerol 3-phosphate + Menaquinone 7 → Dihydroxyacetone phosphate + Menaquinol 7  (cytosol)
   Genes: k141_75_51

56. Lysophospholipase L2 (2-acylglycerophosphoethanolamine, n-C16:1) (LPLIPAL2E161)
   2-Acyl-sn-glycero-3-phosphoethanolamine (n-C16:1) + H2O → Sn-Glycero-3-phosphoethanolamine + H+ + Hexadecenoate (n-C16:1)  (cytosol)

57. Glycerophosphodiester phosphodiesterase (Glycerophosphoethanolamine) (GPDDA2), EC 3.1.4.2, 3.1.4.46
   Sn-Glycero-3-phosphoethanolamine + H2O → Ethanolamine + Glycerol 3-phosphate + H+  (cytosol)

58. Phosphatidylglycerol phosphate phosphatase (periplasm, n-C14:0) (PGPP120pp), EC 3.1.3.27
   H2O + Phosphatidylglycerophosphate (didodecanoyl, n-C12:0) → Phosphatidylglycerol (didodecanoyl, n-C12:0) + Phosphate  (periplasm)

59. Cardiolipin synthase (periplasmic, n-C12:0) (CLPNS120pp)
   2 Phosphatidylglycerol (didodecanoyl, n-C12:0) ⇌ Cardiolipin (tetradodecanoyl, n-C12:0) + Glycerol  (periplasm)
   Genes: k141_0_230

60. Cardiolipin hydrolase (periplasm, n-C12:0) (CLPNH120pp)
   Cardiolipin (tetradodecanoyl, n-C12:0) + H2O → H+ + 1,2-didodecanoyl-sn-glycerol 3-phosphate + Phosphatidylglycerol (didodecanoyl, n-C12:0)  (periplasm)

61. Phosphatidate phosphatase (periplasmic, n-C12:0) (PAPA120pp)
   H2O + 1,2-didodecanoyl-sn-glycerol 3-phosphate → 1,2-Diacyl-sn-glycerol (didodecanoyl, n-C12:0) + Phosphate  (periplasm)

62. Phospholipase A1 (phosphatidylglycerol, n-C12:0) (periplasm) (PLIPA1G120pp)
   H2O + Phosphatidylglycerol (didodecanoyl, n-C12:0) → 2-Acyl-sn-glycero-3-phosphoglycerol (n-C12:0) + Dodecanoate (n-C12:0) + H+  (periplasm)

63. Cardiolipin synthase (periplasmic, n-C14:0) (CLPNS140pp)
   2 Phosphatidylglycerol (ditetradecanoyl, n-C14:0) ⇌ Cardiolipin (tetratetradecanoyl, n-C14:0) + Glycerol  (periplasm)
   Genes: k141_0_230

64. Cardiolipin hydrolase (periplasm, n-C14:0) (CLPNH140pp)
   Cardiolipin (tetratetradecanoyl, n-C14:0) + H2O → H+ + 1,2-ditetradecanoyl-sn-glycerol 3-phosphate + Phosphatidylglycerol (ditetradecanoyl, n-C14:0)  (periplasm)

65. Phosphatidate phosphatase (periplasmic, n-C14:0) (PAPA140pp)
   H2O + 1,2-ditetradecanoyl-sn-glycerol 3-phosphate → 1,2-Diacyl-sn-glycerol (ditetradecanoyl, n-C14:0) + Phosphate  (periplasm)

66. Phospholipase A1 (phosphatidylglycerol, n-C14:0) (periplasm) (PLIPA1G140pp)
   H2O + Phosphatidylglycerol (ditetradecanoyl, n-C14:0) → 2-Acyl-sn-glycero-3-phosphoglycerol (n-C14:0) + H+ + Tetradecanoate (n-C14:0)  (periplasm)

67. Cardiolipin synthase (periplasmic, n-C14:1) (CLPNS141pp)
   2 Phosphatidylglycerol (ditetradec-7-enoyl, n-C14:1) ⇌ Cardiolipin (tetratetradec-7-enoyl, n-C14:1) + Glycerol  (periplasm)
   Genes: k141_0_230

68. Cardiolipin hydrolase (periplasm, n-C14:1) (CLPNH141pp)
   Cardiolipin (tetratetradec-7-enoyl, n-C14:1) + H2O → H+ + 1,2-ditetradec-7-enoyl-sn-glycerol 3-phosphate + Phosphatidylglycerol (ditetradec-7-enoyl, n-C14:1)  (periplasm)

69. Phosphatidate phosphatase (periplasmic, n-C14:1) (PAPA141pp)
   H2O + 1,2-ditetradec-7-enoyl-sn-glycerol 3-phosphate → 1,2-Diacyl-sn-glycerol (ditetradec-7-enoyl, n-C14:1) + Phosphate  (periplasm)

70. Phospholipase A1 (phosphatidate, n-C14:1) (periplasm) (PLIPA1A141pp), EC 3.1.1.32
   H2O + 1,2-ditetradec-7-enoyl-sn-glycerol 3-phosphate → 2-tetradec-7-enoyl-sn-glycerol 3-phosphate + Tetradecenoate (n-C14:1)  (periplasm)

71. Phospholipase A1 (phosphatidylglycerol, n-C14:1) (periplasm) (PLIPA1G141pp)
   H2O + Phosphatidylglycerol (ditetradec-7-enoyl, n-C14:1) → 2-Acyl-sn-glycero-3-phosphoglycerol (n-C14:1) + H+ + Tetradecenoate (n-C14:1)  (periplasm)

72. Cardiolipin synthase (periplasmic, n-C16:0) (CLPNS160pp)
   2 Phosphatidylglycerol (dihexadecanoyl, n-C16:0) ⇌ Cardiolipin (tetrahexadecanoyl, n-C16:0) + Glycerol  (periplasm)
   Genes: k141_0_230

73. Cardiolipin hydrolase (periplasm, n-C16:0) (CLPNH160pp)
   Cardiolipin (tetrahexadecanoyl, n-C16:0) + H2O → H+ + 1,2-dihexadecanoyl-sn-glycerol 3-phosphate + Phosphatidylglycerol (dihexadecanoyl, n-C16:0)  (periplasm)

74. Phosphatidate phosphatase (periplasmic, n-C16:0) (PAPA160pp), EC 3.1.3.4
   H2O + 1,2-dihexadecanoyl-sn-glycerol 3-phosphate → 1,2-Diacyl-sn-glycerol (dihexadecanoyl, n-C16:0) + Phosphate  (periplasm)

75. Phospholipase A1 (phosphatidylglycerol, n-C16:0) (periplasm) (PLIPA1G160pp)
   H2O + Phosphatidylglycerol (dihexadecanoyl, n-C16:0) → 2-Acyl-sn-glycero-3-phosphoglycerol (n-C16:0) + H+ + Hexadecanoate (n-C16:0)  (periplasm)

76. Cardiolipin synthase (periplasmic, n-C16:1) (CLPNS161pp)
   2 Phosphatidylglycerol (dihexadec-9-enoyl, n-C16:1) ⇌ Cardiolipin (tetrahexadec-9-enoyl, n-C16:1) + Glycerol  (periplasm)
   Genes: k141_0_230

77. Cardiolipin hydrolase (periplasm, n-C16:1) (CLPNH161pp)
   Cardiolipin (tetrahexadec-9-enoyl, n-C16:1) + H2O → H+ + 1,2-dihexadec-9-enoyl-sn-glycerol 3-phosphate + Phosphatidylglycerol (dihexadec-9-enoyl, n-C16:1)  (periplasm)

78. Phosphatidate phosphatase (periplasmic, n-C16:1) (PAPA161pp)
   H2O + 1,2-dihexadec-9-enoyl-sn-glycerol 3-phosphate → 1,2-Diacyl-sn-glycerol (dihexadec-9-enoyl, n-C16:1) + Phosphate  (periplasm)

79. Phospholipase A1 (phosphatidylglycerol, n-C16:1) (periplasm) (PLIPA1G161pp)
   H2O + Phosphatidylglycerol (dihexadec-9-enoyl, n-C16:1) → 2-Acyl-sn-glycero-3-phosphoglycerol (n-C16:1) + H+ + Hexadecenoate (n-C16:1)  (periplasm)

80. Cardiolipin synthase (periplasmic, n-C18:0) (CLPNS180pp)
   2 Phosphatidylglycerol (dioctadecanoyl, n-C18:0) ⇌ Cardiolipin (tetraoctadecanoyl, n-C18:0) + Glycerol  (periplasm)
   Genes: k141_0_230

81. Cardiolipin hydrolase (periplasm, n-C18:0) (CLPNH180pp)
   Cardiolipin (tetraoctadecanoyl, n-C18:0) + H2O → H+ + 1,2-dioctadecanoyl-sn-glycerol 3-phosphate + Phosphatidylglycerol (dioctadecanoyl, n-C18:0)  (periplasm)

82. Phosphatidate phosphatase (periplasmic, n-C18:0) (PAPA180pp)
   H2O + 1,2-dioctadecanoyl-sn-glycerol 3-phosphate → 1,2-Diacyl-sn-glycerol (dioctadecanoyl, n-C18:0) + Phosphate  (periplasm)

83. Phospholipase A1 (phosphatidylglycerol, n-C18:0) (periplasm) (PLIPA1G180pp)
   H2O + Phosphatidylglycerol (dioctadecanoyl, n-C18:0) → 2-Acyl-sn-glycero-3-phosphoglycerol (n-C18:0) + H+ + Octadecanoate (n-C18:0)  (periplasm)

84. Cardiolipin synthase (periplasmic, n-C18:1) (CLPNS181pp)
   2 Phosphatidylglycerol (dioctadec-11-enoyl, n-C18:1) ⇌ Cardiolipin (tetraoctadec-11-enoyl, n-C18:1) + Glycerol  (periplasm)
   Genes: k141_0_230

85. Cardiolipin hydrolase (periplasm, n-C18:1) (CLPNH181pp)
   Cardiolipin (tetraoctadec-11-enoyl, n-C18:1) + H2O → H+ + 1,2-dioctadec-11-enoyl-sn-glycerol 3-phosphate + Phosphatidylglycerol (dioctadec-11-enoyl, n-C18:1)  (periplasm)

86. Phosphatidate phosphatase (periplasmic, n-C18:1) (PAPA181pp)
   H2O + 1,2-dioctadec-11-enoyl-sn-glycerol 3-phosphate → 1,2-Diacyl-sn-glycerol (dioctadec-11-enoyl, n-C18:1) + Phosphate  (periplasm)

87. Phospholipase A1 (phosphatidylglycerol, n-C18:1) (periplasm) (PLIPA1G181pp)
   H2O + Phosphatidylglycerol (dioctadec-11-enoyl, n-C18:1) → 2-Acyl-sn-glycero-3-phosphoglycerol (n-C18:1) + H+ + Octadecenoate (n-C18:1)  (periplasm)

88. Phosphatidylglycerol phosphate phosphatase (periplasm, n-C14:0) (PGPP140pp)
   H2O + Phosphatidylglycerophosphate (ditetradecanoyl, n-C14:0) → Phosphatidylglycerol (ditetradecanoyl, n-C14:0) + Phosphate  (periplasm)

89. Phosphatidylglycerol phosphate phosphatase (periplasm, n-C14:1) (PGPP141pp)
   H2O + Phosphatidylglycerophosphate (ditetradec-7-enoyl, n-C14:1) → Phosphatidylglycerol (ditetradec-7-enoyl, n-C14:1) + Phosphate  (periplasm)

90. Phosphatidylglycerol phosphate phosphatase (periplasm, n-C16:0) (PGPP160pp), EC 3.1.3.27
   H2O + Phosphatidylglycerophosphate (dihexadecanoyl, n-C16:0) → Phosphatidylglycerol (dihexadecanoyl, n-C16:0) + Phosphate  (periplasm)

91. Phosphatidylglycerol phosphate phosphatase (periplasm, n-C16:1) (PGPP161pp), EC 3.1.3.27
   H2O + Phosphatidylglycerophosphate (dihexadec-9-enoyl, n-C16:1) → Phosphatidylglycerol (dihexadec-9-enoyl, n-C16:1) + Phosphate  (periplasm)

92. Phosphatidylglycerol phosphate phosphatase (periplasm, n-C18:0) (PGPP180pp), EC 3.1.3.27
   H2O + Phosphatidylglycerophosphate (dioctadecanoyl, n-C18:0) → Phosphatidylglycerol (dioctadecanoyl, n-C18:0) + Phosphate  (periplasm)

93. Phosphatidylglycerol phosphate phosphatase (periplasm, n-C18:1) (PGPP181pp), EC 3.1.3.27
   H2O + Phosphatidylglycerophosphate (dioctadec-11-enoyl, n-C18:1) → Phosphatidylglycerol (dioctadec-11-enoyl, n-C18:1) + Phosphate  (periplasm)

94. Phospholipase A1 (phosphatidylethanolamine, n-C12:0) (periplasm) (PLIPA1E120pp)
   H2O + Phosphatidylethanolamine (didodecanoyl, n-C12:0) → 2-Acyl-sn-glycero-3-phosphoethanolamine (n-C12:0) + Dodecanoate (n-C12:0) + H+  (periplasm)

95. Phospholipase A1 (phosphatidylethanolamine, n-C14:0) (periplasm) (PLIPA1E140pp)
   H2O + Phosphatidylethanolamine (ditetradecanoyl, n-C14:0) → 2-Acyl-sn-glycero-3-phosphoethanolamine (n-C14:0) + H+ + Tetradecanoate (n-C14:0)  (periplasm)

96. Phospholipase A1 (phosphatidylethanolamine, n-C14:1) (periplasm) (PLIPA1E141pp)
   H2O + Phosphatidylethanolamine (ditetradec-7-enoyl, n-C14:1) → 2-Acyl-sn-glycero-3-phosphoethanolamine (n-C14:1) + H+ + Tetradecenoate (n-C14:1)  (periplasm)

97. Phospholipase A1 (phosphatidylethanolamine, n-C16:1) (periplasm) (PLIPA1E161pp)
   H2O + Phosphatidylethanolamine (dihexadec-9enoyl, n-C16:1) → 2-Acyl-sn-glycero-3-phosphoethanolamine (n-C16:1) + H+ + Hexadecenoate (n-C16:1)  (periplasm)

98. Phospholipase A1 (phosphatidylethanolamine, n-C18:1) (periplasm) (PLIPA1E181pp)
   H2O + Phosphatidylethanolamine (dioctadec-11-enoyl, n-C18:1) → 2-Acyl-sn-glycero-3-phosphoethanolamine (n-C18:1) + H+ + Octadecenoate (n-C18:1)  (periplasm)

99. Phospholipase A2 (phosphatidylethanolamine, n-C12:0) (periplasm) (PLIPA2E120pp)
   H2O + Phosphatidylethanolamine (didodecanoyl, n-C12:0) → 1-Acyl-sn-glycero-3-phosphoethanolamine (n-C12:0) + Dodecanoate (n-C12:0) + H+  (periplasm)

100. Lysophospholipase L1 (2-acylglycerophosphoethanolamine, n-C12:0) (periplasm) (LPLIPAL1E120pp)
   1-Acyl-sn-glycero-3-phosphoethanolamine (n-C12:0) + H2O → Dodecanoate (n-C12:0) + Sn-Glycero-3-phosphoethanolamine + H+  (periplasm)

101. Glycerophosphodiester phosphodiesterase (Glycerophosphoethanolamine) (GPDDA2pp), EC 3.1.4.2, 3.1.4.46
   Sn-Glycero-3-phosphoethanolamine + H2O → Ethanolamine + Glycerol 3-phosphate + H+  (periplasm)

Genes: k141_65_11, k141_79_97, k141_112_48, k141_9_44, k141_0_230, k141_42_33, k141_83_295, k141_10_18, k141_42_11, k141_23_90, k141_75_51, k141_0_176, k141_0_177